SRR9222324.asm1 (Gibbons-Lab/2021_microbiome_course_data): Nucleotide Metabolism
Organism: an organism or community that the file does not name
20 reactions and 12 genes.
The model file names no subsystems; reactions are grouped by the subsystem or pathway that their identifiers have in BiGG, VMH, KEGG or MetaCyc, so a group may be only a fragment of its pathway.

reaction | equation | compartment | EC | gene rule | PMID
ADK2: Adenylate kinase (Inorganic triphosphate) | AMP + Inorganic triphosphate <=> ADP + Diphosphate | cytosol | 2.7.4.3 | k141_16_92 | -
ADK2_1: Adenylate kinase (Inorganic triphosphate) | AMP + Inorganic triphosphate <=> ADP + Diphosphate | cytosol | - | k141_16_92 | -
AIRC4: NCAIR synthetase and NCAIR mutase | 5-amino-1-(5-phospho-D-ribosyl)imidazole + ATP + Bicarbonate => 5-amino-1-(5-phospho-D-ribosyl)imidazole-4-carboxylate + ADP + H+ + Phosphate | cytosol | - | k141_17_67 | -
ASPCT_2: Aspartate carbamoyltransferase | L-Aspartate + Carbamoyl phosphate => N-Carbamoyl-L-aspartate + H+ + Phosphate | cytosol | - | k141_39_415 | -
ATPX5P: ATP pyridoxal 5'-phosphotransferase | ATP + Pyridoxamine => ADP + Pyridoxamine 5'-phosphate + H+ | cytosol | - | k141_5_5 | -
CMPDAi: CMP deaminase | CMP + H2O + H+ => Ammonium + UMP | cytosol | 3.5.4.12 | k141_40_110 | -
CTPS1: CTP synthase  NH3 | ATP + Ammonium + UTP => ADP + CTP + 2 H+ + Phosphate | cytosol | 6.3.4.2 | k141_37_39 | -
DHORD6: Dihydoorotic acid dehydrogenase NAD | (S)-Dihydroorotate + Nicotinamide adenine dinucleotide => H+ + Nicotinamide adenine dinucleotide - reduced + Orotate | cytosol | - | k141_37_19 and k141_37_20 | -
GLUTRS_3: Glutamyl-tRNA synthetase | ATP + L-Glutamate + TRNA (Glu) => AMP + L-Glutamyl-tRNA(Glu) + Diphosphate | cytosol | - | k141_16_47 | -
MCSNAH: 5-Methylcytosine aminohydrolase | 5-Methylcytosine + H2O + H+ => Ammonium + Thymine | cytosol | 3.5.4.1 | k141_13_31 | -
NTPP10_1: Nucleoside triphosphate pyrophosphorylase (ditp) | DITP(4-) + H2O => DIMP C10H12N4O7P + Diphosphate + H+ | cytosol | - | k141_25_23 | -
NTPP11_1: Nucleoside triphosphate pyrophosphorylase (xtp) | H2O + XTP => Diphosphate + Xanthosine 5'-phosphate + H+ | cytosol | - | k141_25_23 | -
NTPP1_1: Nucleoside triphosphate pyrophosphorylase (dgtp) | DGTP + H2O => DGMP + Diphosphate + H+ | cytosol | - | k141_25_23 | -
NTPP2_1: Nucleoside triphosphate pyrophosphorylase (gtp) | GTP + H2O => GMP + Diphosphate + H+ | cytosol | - | k141_25_23 | -
NTPP8_1: Nucleoside triphosphate pyrophosphorylase (utp) | H2O + UTP => Diphosphate + UMP + H+ | cytosol | - | k141_25_23 | -
NTPP9_1: Nucleoside triphosphate pyrophosphorylase (itp) | H2O + ITP => IMP + Diphosphate + H+ | cytosol | - | k141_25_23 | -
PUNP4_1: Purine-nucleoside phosphorylase (Deoxyguanosine) | Deoxyguanosine + Phosphate <=> 2-Deoxy-D-ribose 1-phosphate + Guanine | cytosol | - | - | -
PUNP5_1: Purine-nucleoside phosphorylase (Inosine) | Inosine + Phosphate <=> Hypoxanthine + Alpha-D-Ribose 1-phosphate | cytosol | - | - | -
TMDK1_1: Thymidine kinase (ATP:thymidine) | ATP + Thymidine => ADP + DTMP + H+ | cytosol | - | - | -
UUPP: ITP cytidine 5'-phosphotransferase | Cytidine + ITP => CMP + IDP + H+ | cytosol | - | k141_39_375 | -